Organism: Mus musculus
Category: Metabolite Pathway / Metabolic
Propagated by homology from PW041053

Summary
A triglyceride (TG, triacylglycerol, TAG, or triacylglyceride) is an ester derived from glycerol and three fatty acids. Triglycerides are the main constituents of body fat in humans and other animals, as well as vegetable fat. They are also present in the blood to enable the bidirectional transference of adipose fat and blood glucose from the liver, and are a major component of human skin oils. (Wikipedia) De novo biosynthesis of triglycerides is also known as the phosphatidic acid pathway, and it is mainly associated with the liver and adipose tissue. All membrane-localized enzymes are coloured dark green in the image. First, dihydroxyacetone phosphate (or glycerone phosphate) from glycolysis is used by the cytosolic enzyme glycerol-3-phosphate dehydrogenase [NAD(+)] to synthesize sn-glycerol 3-phosphate. Second, the mitochondrial outer membrane enzyme glycerol-3-phosphate acyltransferase esterifies an acyl-group to the sn-1 position of sn-glycerol 3-phosphate to form 1-acyl-sn-glycerol 3-phosphate (lysophosphatidic acid or LPA). The next three steps are localized to the endoplasmic reticulum membrane. The enzyme 1-acyl-sn-glycerol-3-phosphate acyltransferase converts LPA into phosphatidic acid (1,2-diacyl-sn-glycerol 3-phosphate) by esterifying an acyl-group to the sn-2 position of the glycerol backbone. Next, magnesium-dependent phosphatidate phosphatase catalyzes the conversion of phosphatidic acid into diacylglycerol. Last, the enzyme diacylglycerol O-acyltransferase synthesizes triacylglycerol from diacylglycerol and a fatty acyl-CoA.

Proteins
Glycerol-3-phosphate dehydrogenase [NAD(+)], cytoplasmic (Gpd1, P13707)

Metabolites
Coenzyme A; DG(i-20:0/21:0/0:0); Dihydroxyacetone phosphate; Glycerol 3-phosphate; Heneicosanoyl-CoA; Hydrogen Ion; Isoeicosanoyl-CoA; Isohexadecanoyl-CoA; LysoPA(i-20:0/0:0); NAD; NADH; PA(i-20:0/21:0); Phosphate; TG(i-20:0/21:0/i-16:0); Water

Reactions among these elements
1. Dihydroxyacetone phosphate + NADH => Glycerol 3-phosphate + NAD; catalyst: Glycerol-3-phosphate dehydrogenase [NAD(+)], cytoplasmic (Gpd1)
2. Isoeicosanoyl-CoA + Glycerol 3-phosphate => Coenzyme A + LysoPA(i-20:0/0:0); catalyst: Glycerol-3-phosphate acyltransferase (Gpam)
3. LysoPA(i-20:0/0:0) + Heneicosanoyl-CoA => Coenzyme A + PA(i-20:0/21:0); catalyst: 1-Acyl-sn-glycerol-3-phosphate acyltransferase
4. PA(i-20:0/21:0) + Water => DG(i-20:0/21:0/0:0) + Phosphate; catalyst: Phosphatidate phosphatase
5. DG(i-20:0/21:0/0:0) + Isohexadecanoyl-CoA => TG(i-20:0/21:0/i-16:0) + Coenzyme A; catalyst: Diacylglycerol O-acyltransferase

References
PMID 3027100, PMID 3755721, PMID 3015943, PMID 1721057, PMID 16682971, PMID 16141072, PMID 9299423, PMID 14656967, PMID 15367102, PMID 11792863, PMID 11138012, PMID 9789033

Pathway: De Novo Triacylglycerol Biosynthesis TG(i-20:0/21:0/i-16:0) (SMP0147649, PW149318)